L-isoleucine biosynthesis IV in an organism or community that the file does not name
Subsystem of C_beijerinckii_791 (DriesClose/Validation-PaRMMoSaHN), a genome-scale metabolic model of an organism or community that the file does not name. It holds 19 reactions and 11 genes.

- ATP + CoA + Propionate => PPi + H+ + AMP + Propionyl-CoA in the cytosol. Propanoate:CoA ligase (AMP-forming) (EC 6.2.1.17), no gene assigned.
- 2-Oxoglutarate + L-Leucine <=> L-Glutamate + 4MOP in the cytosol. L-Leucine:2-oxoglutarate aminotransferase (EC 2.6.1.42), encoded by HFBJIN_05660.
- 2-Oxoglutarate + L-Valine <=> L-Glutamate + 3-Methyl-2-oxobutanoate in the cytosol. L-Valine:2-oxoglutarate aminotransferase (EC 2.6.1.42), encoded by HFBJIN_05660.
- 2-Oxoglutarate + L-Isoleucine <=> L-Glutamate + 3MOP in the cytosol. L-Isoleucine:2-oxoglutarate aminotransferase (EC 2.6.1.42), encoded by HFBJIN_05660.
- 2,3-Dihydroxy-isovalerate => H2O + 3-Methyl-2-oxobutanoate in the cytosol. 2,3-Dihydroxy-3-methylbutanoate hydro-lyase (EC 4.2.1.9), encoded by HFBJIN_08160 or HFBJIN_20810.
- ATP + Propionate => PPi + Propionyladenylate in the cytosol. ATP:propanoate adenylyltransferase (EC 6.2.1.17), no gene assigned.
- CoA + Propionyladenylate => H+ + AMP + Propionyl-CoA in the cytosol. Propionyladenylate:CoA propionyltransferase (EC 6.2.1.17), no gene assigned.
- CoA + 2-Oxobutyrate + 2 Oxidizedferredoxin => H+ + CO2 + Propionyl-CoA + 2 Reducedferredoxin in the cytosol. 2-oxobutanoate:ferredoxin 2-oxidoreductase (CoA-propionylating) (EC 1.2.7.1, 1.2.7.2), encoded by HFBJIN_10270 or HFBJIN_19340.
- (2R)-2,3-dihydroxy-3-methylbutanoate => H2O + 3-Methyl-2-oxobutanoate in the cytosol. (R)-2,3-Dihydroxy-3-methylbutanoate hydro-lyase (EC 4.2.1.9), encoded by HFBJIN_08160 or HFBJIN_20810.
- H+ + 2 Pyruvate => CO2 + ALCTT in the cytosol. pyruvate:pyruvate acetaldehydetransferase (decarboxylating) (EC 2.2.1.6, 4.1.3.18), encoded by HFBJIN_01255 and (HFBJIN_01280 or HFBJIN_13655 or HFBJIN_14085 or HFBJIN_14845).
- ALCTT + TPP <=> Pyruvate + 2-Hydroxyethyl-ThPP in the cytosol. 2-Acetolactate pyruvate-lyase (carboxylating) (EC 2.2.1.6, 4.1.3.18), encoded by HFBJIN_01255 and (HFBJIN_01280 or HFBJIN_13655 or HFBJIN_14085 or HFBJIN_14845).
- H+ + Pyruvate + TPP => CO2 + 2-Hydroxyethyl-ThPP in the cytosol. pyruvate:thiamin diphosphate acetaldehydetransferase (decarboxylating) (EC 2.2.1.6, 4.1.3.18), encoded by HFBJIN_01255 and (HFBJIN_01280 or HFBJIN_13655 or HFBJIN_14085 or HFBJIN_14845).
- 2-Hydroxyethyl-ThPP + 2-Oxobutyrate <=> TPP + 2-Aceto-2-hydroxybutanoate in the cytosol. (S)-2-Aceto-2-hydroxybutanoate pyruvate-lyase (carboxylating) (EC 2.2.1.6, 4.1.3.18), encoded by HFBJIN_01255 and (HFBJIN_01280 or HFBJIN_13655 or HFBJIN_14085 or HFBJIN_14845).
- TPP + (2S)-2-hydroxy-2-methyl-3-oxobutanoate <=> Pyruvate + 2-Hydroxyethyl-ThPP in the cytosol. (S)-2-Acetolactate pyruvate-lyase (carboxylating) (EC 2.2.1.6, 4.1.3.18), encoded by HFBJIN_01255 and (HFBJIN_01280 or HFBJIN_13655 or HFBJIN_14085 or HFBJIN_14845).
- H+ + Pyruvate + 2-Oxobutyrate => CO2 + 2-Aceto-2-hydroxybutanoate in the cytosol. pyruvate:2-oxobutanoate acetaldehydetransferase (decarboxylating) (EC 2.2.1.6, 4.1.3.18), encoded by HFBJIN_01255 and (HFBJIN_01280 or HFBJIN_13655 or HFBJIN_14085 or HFBJIN_14845).
- H+ + NADPH + 2-Aceto-2-hydroxybutanoate <=> NADP + 2,3-Dihydroxy-3-methylvalerate in the cytosol. ketol-acid reductoisomerase (2-Acetolactate) (EC 1.1.1.86, 1.1.1.89), encoded by HFBJIN_01285.
- 2,3-Dihydroxy-3-methylvalerate => H2O + 3MOP in the cytosol. (R)-2,3-Dihydroxy-3-methylpentanoate hydro-lyase (EC 4.2.1.9), encoded by HFBJIN_08160 or HFBJIN_20810.
- 2,3-Dihydroxy-3-methylvalerate => H2O + (R)-2-Oxo-3-methylpentanoate in the cytosol. dihydroxy-acid dehydratase (2,3-dihydroxy-3-methylpentanoate) (EC 4.2.1.9), encoded by HFBJIN_08160 or HFBJIN_20810.
- H+ + 2 Pyruvate => CO2 + (2S)-2-hydroxy-2-methyl-3-oxobutanoate in the cytosol. pyruvate:pyruvate acetaldehydetransferase (decarboxylating) (EC 2.2.1.6, 4.1.3.18), encoded by HFBJIN_01255 and (HFBJIN_01280 or HFBJIN_13655 or HFBJIN_14085 or HFBJIN_14845).

Genes: HFBJIN_01255, HFBJIN_01280, HFBJIN_13655, HFBJIN_14085, HFBJIN_14845, HFBJIN_05660, HFBJIN_08160, HFBJIN_20810, HFBJIN_10270, HFBJIN_19340, HFBJIN_01285